fatty acid beta-oxidation II (peroxisome) in Cutibacterium acnes C1
Subsystem of 1234380.3 (emmamglass/Bacterial_Pathogens_GENRE_Database), a genome-scale metabolic model of Cutibacterium acnes C1. It holds 3 reactions and 3 genes.
The model file names no subsystems; reactions are grouped by the subsystem or pathway that their identifiers have in BiGG, VMH, KEGG or MetaCyc, so a group may be only a fragment of its pathway.
The model names genes by KEGG entries, such as gtn:GTNG_3338. These are probably homologs, not this organism's own genes.

- O2 + Hexanoyl-CoA => H2O2 + (2E)-Hexenoyl-CoA in the cytosol. Acyl-Coa Oxidase (EC 1.3.3.6), encoded by gtn:GTNG_3338 or fnu:FN1424 or cdo:CDOO_09020.
- Myristoyl-CoA + O2 => H2O2 + (2E)-Tetradecenoyl-CoA in the cytosol. Acyl-Coa Oxidase (EC 1.3.3.6), encoded by cdo:CDOO_09020.
- O2 + Palmitoyl-CoA => H2O2 + (2E)-Hexadecenoyl-CoA in the cytosol. Acyl-Coa Oxidase (EC 1.3.3.6), encoded by cdo:CDOO_09020.

Genes: gtn:GTNG_3338, fnu:FN1424, cdo:CDOO_09020